Caprolactam degradation - Dietzia sp. oral taxon 368
KEGG pathway dit00930
Organism: Dietzia sp. oral taxon 368 (Prokaryotes > Bacteria > Actinomycetota > Dietzia)
Derived from the reference map by orthology, which does not show that the pathway is active here.
Class: Metabolism > Xenobiotics biodegradation and metabolism

Reactions:
  epsilon-Caprolactone => 6-Hydroxyhexanoic acid. epsilon-Caprolactone + H2O <=> 6-Hydroxyhexanoic acid (R03751, EC 3.1.1.83). Catalysed by epsilon-lactone hydrolase: C3V38_01035, C3V38_09175.
  Adipyl-CoA => 5-Carboxy-2-pentenoyl-CoA. Adipyl-CoA + FAD <=> 5-Carboxy-2-pentenoyl-CoA + FADH2 (R06943, EC 1.3.99.-). Catalysed by acyl-CoA dehydrogenase: C3V38_00355.
  5-Carboxy-2-pentenoyl-CoA => (3S)-3-Hydroxyadipyl-CoA. 5-Carboxy-2-pentenoyl-CoA + H2O <=> (3S)-3-Hydroxyadipyl-CoA (R06942, EC 4.2.1.17). Catalysed by enoyl-CoA hydratase: C3V38_09860; 3-hydroxyacyl-CoA dehydrogenase / enoyl-CoA hydratase / 3-hydroxybutyryl-CoA epimerase: C3V38_09955.
  (3S)-3-Hydroxyadipyl-CoA => 3-Oxoadipyl-CoA. (3S)-3-Hydroxyadipyl-CoA + NAD+ <=> 3-Oxoadipyl-CoA + NADH + H+ (R06941, EC 1.1.1.35). Catalysed by 3-hydroxyacyl-CoA dehydrogenase: C3V38_08225; 3-hydroxyacyl-CoA dehydrogenase / enoyl-CoA hydratase / 3-hydroxybutyryl-CoA epimerase: C3V38_09955.
  Cyclohexane => Cyclohexanol. Cyclohexane + Oxygen + NADH + H+ <=> Cyclohexanol + NAD+ + H2O (R06945, EC 1.14.15.3). Catalysed by alkane 1-monooxygenase: C3V38_06555.
